Cardiolipin Biosynthesis CL(11:0/i-14:0/15:0/a-21:0) (SMP0187554)

Organism: Homo sapiens
Category: Metabolite Pathway / Metabolic

Description
Cardiolipin (CL) is an important component of the inner mitochondrial membrane where it constitutes about 20% of the total lipid composition. It is essential for the optimal function of numerous enzymes that are involved in mitochondrial energy metabolism (Wikipedia). Cardiolipin biosynthesis occurs mainly in the mitochondria, but there also exists an alternative synthesis route for CDP-diacylglycerol that takes place in the endoplasmic reticulum. This second route may supplement this pathway. All membrane-localized enzymes are coloured dark green in the image. First, dihydroxyacetone phosphate (or glycerone phosphate) from glycolysis is used by the cytosolic enzyme glycerol-3-phosphate dehydrogenase [NAD(+)] to synthesize sn-glycerol 3-phosphate. Second, the mitochondrial outer membrane enzyme glycerol-3-phosphate acyltransferase esterifies an acyl-group to the sn-1 position of sn-glycerol 3-phosphate to form 1-acyl-sn-glycerol 3-phosphate (lysophosphatidic acid or LPA). Third, the enzyme 1-acyl-sn-glycerol-3-phosphate acyltransferase converts LPA into phosphatidic acid (PA or 1,2-diacyl-sn-glycerol 3-phosphate) by esterifying an acyl-group to the sn-2 position of the glycerol backbone. PA is then transferred to the inner mitochondrial membrane to continue cardiolipin synthesis. Fourth, magnesium-dependent phosphatidate cytidylyltransferase catalyzes the conversion of PA into CDP-diacylglycerol. Fifth, CDP-diacylglycerol--glycerol-3-phosphate 3-phosphatidyltransferase synthesizes phosphatidylglycerophosphate (PGP). Sixth, phosphatidylglycerophosphatase and protein-tyrosine phosphatase dephosphorylates PGP to form phosphatidylglycerol (PG). Last, cardiolipin synthase catalyzes the synthesis of cardiolipin by transferring a phosphatidyl group from a second CDP-diacylglycerol to PG. It requires a divalent metal cation cofactor.

Reactions among these elements
1. Dihydroxyacetone phosphate + NADH => Glycerol 3-phosphate + NAD; enzyme: Glycerol-3-phosphate dehydrogenase [NAD(+)], cytoplasmic (GPD1)

Proteins
Glycerol-3-phosphate dehydrogenase [NAD(+)], cytoplasmic (GPD1, P21695); 1-Acyl-sn-glycerol-3-phosphate acyltransferase epsilon (AGPAT5, Q9NUQ2); Phosphatidate cytidylyltransferase 2 (CDS2, O95674); CDP-diacylglycerol--glycerol-3-phosphate 3-phosphatidyltransferase, mitochondrial (PGS1, Q32NB8); Phosphatidylglycerophosphatase and protein-tyrosine phosphatase 1 (PTPMT1, Q8WUK0); Cardiolipin synthase (CRLS1, Q9UJA2); Glycerol-3-phosphate acyltransferase

Genes in the diagram
GPAM

Metabolites
Coenzyme A; Cytidine monophosphate; Cytidine triphosphate; Dihydroxyacetone phosphate; Glycerol 3-phosphate; Hydrogen Ion; Isotetradecanoyl-CoA; NAD; NADH; PG(16:0/16:0); Phosphate; Pyrophosphate; Undecanoyl-CoA; Water

References
PMID 16678169, PMID 21173190, PMID 22409430, PMID 16460752, PMID 24549054, PMID 7772607, PMID 14702039, PMID 17974005